ModelinRefCondition_cgly_c (bgoli/cbmpy-dev): Alanine and Aspartate Metabolism
Organism: an organism or community that the file does not name
6 reactions.
The model file names no subsystems; reactions are grouped by the subsystem or pathway that their identifiers have in BiGG, VMH, KEGG or MetaCyc, so a group may be only a fragment of its pathway.

- L-Alanine ⇌ D-Alanine in the cytosol. alanine racemase (EC 5.1.1.1), no gene assigned.
- H+ + NADPH + 4-Phospho-L-aspartate → NADP+ + Phosphate + L-Aspartate 4-semialdehyde in the cytosol. aspartate-semialdehyde dehydrogenase, irreversible, no gene assigned.
- H2O + L-Asparagine → L-Aspartate + Ammonium in the cytosol. L-asparaginase (EC 3.5.1.1, 3.5.1.38, 3.5.5.4), no gene assigned.
- 2-Oxoglutarate + L-Aspartate ⇌ L-Glutamate + Oxaloacetate in the cytosol. aspartate transaminase (EC 2.6.1.1), no gene assigned.
- L-Aspartate + H2O + O2 → Ammonium + Oxaloacetate + Hydrogen peroxide in the cytosol. L-aspartate oxidase (EC 1.4.3.16, 1.4.3.2), no gene assigned.
- ATP + H2O + L-Glutamine + L-Aspartate → H+ + Diphosphate + L-Glutamate + AMP + L-Asparagine in the cytosol. asparagine synthase (glutamine-hydrolysing) (EC 6.3.5.4), no gene assigned.